Riboflavin metabolism in Levilactobacillus brevis
Subsystem of Lactobacillus brevis strain A (Tjmoutinho/Lactobacillus), a genome-scale metabolic model of Levilactobacillus brevis. It holds 8 reactions and 6 genes.
The model file names no subsystems; reactions are grouped by the subsystem or pathway that their identifiers have in BiGG, VMH, KEGG or MetaCyc, so a group may be only a fragment of its pathway.

1. D-ribulose 5-phosphate formate-lyase (L-3,4-dihydroxybutan-2-one 4-phosphate-forming), EC 4.1.99.12
   D-Ribulose5-phosphate -> Formate + H+ + 3-4-dihydroxy-2-butanone4-phosphate  (cytosol)
   Genes: 1580_._130_._peg_._461 and 1580_._130_._peg_._461

2. 5-amino-6-(D-ribitylamino)uracil butanedionetransferase, EC 2.5.1.78
   4--1-D-Ribitylamino-5-aminouracil + 3-4-dihydroxy-2-butanone4-phosphate <-> 2 H2O + Phosphate + H+ + 6-7-Dimethyl-8--1-D-ribityllumazine  (cytosol)
   Genes: 1580_._130_._peg_._460

3. 6,7-Dimethyl-8-(1-D-ribityl)lumazine:6,7-dimethyl-8-(1-D-ribityl)lumazine 2,3-butanediyltransferase, EC 2.5.1.9
   H+ + 2 6-7-Dimethyl-8--1-D-ribityllumazine -> Riboflavin + 4--1-D-Ribitylamino-5-aminouracil  (cytosol)
   Genes: 1580_._130_._peg_._462

4. ATP:riboflavin 5'-phosphotransferase, EC 2.7.1.26
   ATP + Riboflavin <-> ADP + FMN + H+  (cytosol)
   Genes: 1580_._130_._peg_._1984 and 1580_._130_._peg_._1984

5. ATP:FMN adenylyltransferase, EC 2.7.7.2
   ATP + FMN -> PPi + FAD  (cytosol)
   Genes: 1580_._130_._peg_._1984 and 1580_._130_._peg_._1984

6. GTP 7,8-8,9-dihydrolase (diphosphate-forming), EC 3.5.4.25
   3 H2O + GTP -> PPi + Formate + 3 H+ + 2,5-Diamino-6-(5'-phosphoribosylamino)-4-pyrimidineone  (cytosol)
   Genes: 1580_._130_._peg_._461

7. 2,5-Diamino-6-hydroxy-4-(5-phosphoribosylamino)-pyrimidine 2-aminohydrolase, EC 3.5.4.26
   H2O + H+ + 2,5-Diamino-6-(5'-phosphoribosylamino)-4-pyrimidineone -> NH3 + 5-Amino-6--5-phosphoribosylaminouracil  (cytosol)
   Genes: (1580_._130_._peg_._463 and 1580_._130_._peg_._463) or 1580_._130_._peg_._1703

8. 5-amino-6-(5-phosphoribitylamino)uracil:NADP+ 1'-oxidoreductase, EC 1.1.1.193
   NADP + 5-Amino-6--5-phosphoribitylaminouracil <-> NADPH + H+ + 5-Amino-6--5-phosphoribosylaminouracil  (cytosol)
   Genes: 1580_._130_._peg_._463 or 1580_._130_._peg_._463

Genes: 1580_._130_._peg_._461, 1580_._130_._peg_._1984, 1580_._130_._peg_._460, 1580_._130_._peg_._462, 1580_._130_._peg_._463, 1580_._130_._peg_._1703